One subsystem of Gut microbiome atlas model msp_0383, a genome-scale metabolic model of Dialister succinatiphilus (metagenomic species pangenome msp_0383): 6 reactions.
The model file names no subsystems; reactions are grouped by the subsystem or pathway that their identifiers have in BiGG, VMH, KEGG or MetaCyc, so a group may be only a fragment of its pathway.

1. ATP:pyridoxal 5'-phosphotransferase, EC 2.7.1.35
   ATP + Pyridoxal → ADP + Pyridoxal phosphate  (cytosol)

2. Pyridoxine:NADP+ 4-oxidoreductase, EC 1.1.1.65
   NADPH + H+ + Pyridoxal → NADP + Pyridoxol  (cytosol)

3. ATP:pyridoxal 5'-phosphotransferase, EC 2.7.1.35
   ATP + Pyridoxol → ADP + Pyridoxine phosphate  (cytosol)

4. ATP:pyridoxal 5'-phosphotransferase, EC 2.7.1.35
   ATP + PM → ADP + Pyridoxamine phosphate  (cytosol)

5. O-Phospho-4-hydroxy-L-threonine:2-oxoglutarate aminotransferase, EC 2.6.1.52
   2-Oxoglutarate + 4-(Phosphonooxy)-threonine ⇌ L-Glutamate + 2-Oxo-3-hydroxy-4-phosphobutanoate  (cytosol)

6. O-Phospho-4-hydroxy-L-threonine phospho-lyase (adding water), EC 4.2.3.1
   H2O + 4-(Phosphonooxy)-threonine → Phosphate + H+ + 4-Hydroxy-L-threonine  (cytosol)

Subsystem: Vitamin B6 metabolism